Transport in Desulfocapsa sulfexigens DSM 10523
Subsystem of KBase model GCF_000341395.1, a genome-scale metabolic model of Desulfocapsa sulfexigens DSM 10523. It holds 43 reactions and 25 genes.
The model file names no subsystems; reactions are grouped by the subsystem or pathway that their identifiers have in BiGG, VMH, KEGG or MetaCyc, so a group may be only a fragment of its pathway.

1. Lead (Pb+2) ABC transporter (rxn10344_c0)
   H2O [cytosol] + ATP [cytosol] + Pb [cytosol] -> ADP [cytosol] + Phosphate [cytosol] + H+ [cytosol] + Pb [extracellular space]
   Genes: UWK_RS02550 and UWK_RS11340

2. oligopeptide-transporting ATPase (rxn05542_c0), EC 3.6.3.23, 3.A.1.5.-
   H2O [cytosol] + ATP [cytosol] + L-alanylglycine [extracellular space] -> ADP [cytosol] + Phosphate [cytosol] + H+ [cytosol] + L-alanylglycine [cytosol]
   Genes: UWK_RS12665 or UWK_RS14865

3. Dipeptide transport via ABC system (ala-thr) (rxn05545_c0), EC 3.A.1.5.-
   H2O [cytosol] + ATP [cytosol] + ala-L-Thr-L [extracellular space] -> ADP [cytosol] + Phosphate [cytosol] + H+ [cytosol] + ala-L-Thr-L [cytosol]
   Genes: UWK_RS12665 or UWK_RS14865

4. phosphate ABC transporter permease protein (rxn11268_c0)
   PPi [cytosol] + H+ [cytosol] -> PPi [extracellular space] + H+ [extracellular space]
   Genes: UWK_RS00185

5. Dipeptide transport via ABC system (ala-glu) (rxn05541_c0), EC 3.A.1.5.-
   H2O [cytosol] + ATP [cytosol] + ala-L-glu-L [extracellular space] -> ADP [cytosol] + Phosphate [cytosol] + H+ [cytosol] + ala-L-glu-L [cytosol]
   Genes: UWK_RS12665 or UWK_RS14865

6. oligopeptide-transporting ATPase (rxn05539_c0), EC 3.6.3.23, 3.A.1.5.-
   H2O [cytosol] + ATP [cytosol] + Cys-Gly [extracellular space] -> ADP [cytosol] + Phosphate [cytosol] + H+ [cytosol] + Cys-Gly [cytosol]
   Genes: UWK_RS12665 or UWK_RS14865

7. Ammonia transport via diffusion (rxn05466_c0)
   NH3 [extracellular space] <-> NH3 [cytosol]
   Genes: UWK_RS08805 and UWK_RS01660 and UWK_RS01045

8. oligopeptide-transporting ATPase (rxn05535_c0), EC 3.6.3.23, 3.A.1.5.-
   H2O [cytosol] + ATP [cytosol] + Gly-Met [extracellular space] -> ADP [cytosol] + Phosphate [cytosol] + H+ [cytosol] + Gly-Met [cytosol]
   Genes: UWK_RS12665 or UWK_RS14865

9. cytochrome oxidase bo3 (ubiquinol-8: 2.5 protons) (rxn10113_c0)
   0.5 O2 [cytosol] + 2.5 H+ [cytosol] + Ubiquinol-8 [cytosol] -> H2O [cytosol] + 2.5 H+ [extracellular space] + Ubiquinone-8 [cytosol]
   Genes: (UWK_RS07925 and UWK_RS07920) or UWK_RS16200

10. Hexadecanoate transport via proton symport (rxn10162_c0)
   H+ [extracellular space] + Palmitate [extracellular space] <-> H+ [cytosol] + Palmitate [cytosol]
   Genes: UWK_RS09155

11. oligopeptide-transporting ATPase (rxn05533_c0), EC 3.6.3.23, 3.A.1.5.-
   H2O [cytosol] + ATP [cytosol] + ala-L-asp-L [extracellular space] -> ADP [cytosol] + Phosphate [cytosol] + H+ [cytosol] + ala-L-asp-L [cytosol]
   Genes: UWK_RS12665 or UWK_RS14865

12. Gly-Phe ABC transporters (rxn12850_c0), EC 3.A.1.5.-
   H2O [cytosol] + ATP [cytosol] + Gly-Phe [extracellular space] -> ADP [cytosol] + Phosphate [cytosol] + H+ [cytosol] + Gly-Phe [cytosol]
   Genes: UWK_RS12665 or UWK_RS14865

13. Gly-Cys ABC transporters (rxn12848_c0), EC 3.A.1.5.-
   H2O [cytosol] + ATP [cytosol] + Gly-Cys [extracellular space] -> ADP [cytosol] + Phosphate [cytosol] + H+ [cytosol] + Gly-Cys [cytosol]
   Genes: UWK_RS12665 or UWK_RS14865

14. Xanthine ion-coupled transport (rxn05202_c0), EC 2.A.40.-.-
   H+ [extracellular space] + XAN [extracellular space] <-> H+ [cytosol] + XAN [cytosol]
   Genes: UWK_RS06540

15. oligopeptide-transporting ATPase (rxn05547_c0), EC 3.6.3.23, 3.A.1.5.-
   H2O [cytosol] + ATP [cytosol] + Gly-Gln [extracellular space] -> ADP [cytosol] + Phosphate [cytosol] + H+ [cytosol] + Gly-Gln [cytosol]
   Genes: UWK_RS12665 or UWK_RS14865

16. ATP phosphohydrolase (vitamin B12-importing) (rxn05515_c0), EC 3.6.3.33
   H2O [cytosol] + ATP [cytosol] + Vitamin B12r [extracellular space] -> ADP [cytosol] + Phosphate [cytosol] + H+ [cytosol] + Vitamin B12r [cytosol]
   Genes: UWK_RS03800 and UWK_RS11580

17. Inorganic phosphate transporter (rxn05312_c0), EC 2.A.20.-.-
   Phosphate [cytosol] + H+ [cytosol] -> Phosphate [extracellular space] + H+ [extracellular space]
   Genes: UWK_RS00185

18. Gly-Try ABC transporters (rxn12851_c0), EC 3.A.1.5.-
   H2O [cytosol] + ATP [cytosol] + Gly-Tyr [extracellular space] -> ADP [cytosol] + Phosphate [cytosol] + H+ [cytosol] + Gly-Tyr [cytosol]
   Genes: UWK_RS12665 or UWK_RS14865

19. Proton sodium antiport (rxn05209_c0)
   H+ [cytosol] + Na+ [extracellular space] <-> H+ [extracellular space] + Na+ [cytosol]
   Genes: UWK_RS12540

20. Tetradecanoate transport via proton symport (rxn10163_c0)
   H+ [extracellular space] + Myristic acid [extracellular space] <-> H+ [cytosol] + Myristic acid [cytosol]
   Genes: UWK_RS09155

21. cobalt transport in/out via permease (no H+) (rxn10474_c0)
   Co2+ [cytosol] <-> Co2+ [extracellular space]
   Genes: UWK_RS02975 and UWK_RS11870

22. chlorideion transport out via diffusion (rxn10473_c0)
   Cl- [cytosol] <-> Cl- [extracellular space]
   Genes: UWK_RS11895 and UWK_RS03555 and UWK_RS15910

23. oligopeptide-transporting ATPase (rxn05544_c0), EC 3.6.3.23, 3.A.1.5.-
   H2O [cytosol] + ATP [cytosol] + Ala-Leu [extracellular space] -> ADP [cytosol] + Phosphate [cytosol] + H+ [cytosol] + Ala-Leu [cytosol]
   Genes: UWK_RS12665 or UWK_RS14865

24. oligopeptide-transporting ATPase (rxn05537_c0), EC 3.6.3.23
   H2O [cytosol] + ATP [cytosol] + gly-asp-L [extracellular space] -> ADP [cytosol] + Phosphate [cytosol] + H+ [cytosol] + gly-asp-L [cytosol]
   Genes: UWK_RS12665 or UWK_RS14865

25. Dipeptide transport via ABC system (gly-pro-L) (rxn05538_c0), EC 3.A.1.5.-
   H2O [cytosol] + ATP [cytosol] + gly-pro-L [extracellular space] -> ADP [cytosol] + Phosphate [cytosol] + H+ [cytosol] + gly-pro-L [cytosol]
   Genes: UWK_RS12665 or UWK_RS14865

26. sulfate transport in via proton symport (rxn05651_c0), EC 2.A.53.-.-
   Sulfate [extracellular space] + H+ [extracellular space] <-> Sulfate [cytosol] + H+ [cytosol]
   Genes: UWK_RS00495 and UWK_RS11855

27. Gly-Leu ABC transporters (rxn12849_c0), EC 3.A.1.5.-
   H2O [cytosol] + ATP [cytosol] + Gly-Leu [extracellular space] -> ADP [cytosol] + Phosphate [cytosol] + H+ [cytosol] + Gly-Leu [cytosol]
   Genes: UWK_RS12665 or UWK_RS14865

28. O2 transport via diffusion (rxn05468_c0)
   O2 [extracellular space] <-> O2 [cytosol]

29. Vitamin ABC transport (rxn05187_c0)
   H2O [cytosol] + ATP [cytosol] + Vitamin B12 [extracellular space] -> ADP [cytosol] + Phosphate [cytosol] + H+ [cytosol] + Vitamin B12 [cytosol]
   Genes: UWK_RS03800 and UWK_RS11580

30. Dipeptide transport via ABC system (gly-glu) (rxn05534_c0)
   H2O [cytosol] + ATP [cytosol] + gly-glu-L [extracellular space] -> ADP [cytosol] + Phosphate [cytosol] + H+ [cytosol] + gly-glu-L [cytosol]
   Genes: UWK_RS12665 or UWK_RS14865

31. oligopeptide-transporting ATPase (rxn05540_c0), EC 3.6.3.23, 3.A.1.5.-
   H2O [cytosol] + ATP [cytosol] + Ala-Gln [extracellular space] -> ADP [cytosol] + Phosphate [cytosol] + H+ [cytosol] + Ala-Gln [cytosol]
   Genes: UWK_RS12665 or UWK_RS14865

32. Uracil permease (rxn05197_c0), EC 2.A.40.-.-
   H+ [extracellular space] + Uracil [extracellular space] <-> H+ [cytosol] + Uracil [cytosol]
   Genes: UWK_RS16490

33. Dipeptide transport via ABC system (met-ala) (rxn05536_c0), EC 3.A.1.5.-
   H2O [cytosol] + ATP [cytosol] + met-L-ala-L [extracellular space] -> ADP [cytosol] + Phosphate [cytosol] + H+ [cytosol] + met-L-ala-L [cytosol]
   Genes: UWK_RS12665 or UWK_RS14865

34. Dipeptide transport via ABC system (gly-asn) (rxn05546_c0), EC 3.A.1.5.-
   H2O [cytosol] + ATP [cytosol] + gly-asn-L [extracellular space] -> ADP [cytosol] + Phosphate [cytosol] + H+ [cytosol] + gly-asn-L [cytosol]
   Genes: UWK_RS12665 or UWK_RS14865

35. Octadecanoate transport via proton symport (rxn10161_c0)
   H+ [extracellular space] + ocdca [extracellular space] <-> H+ [cytosol] + ocdca [cytosol]
   Genes: UWK_RS09155

36. oligopeptide-transporting ATPase (rxn05543_c0), EC 3.6.3.23, 3.A.1.5.-
   H2O [cytosol] + ATP [cytosol] + Ala-His [extracellular space] -> ADP [cytosol] + Phosphate [cytosol] + H+ [cytosol] + Ala-His [cytosol]
   Genes: UWK_RS12665 or UWK_RS14865

37. CO2 transporter via diffusion (rxn05467_c0)
   CO2 [extracellular space] <-> CO2 [cytosol]

38. Copper transport via ABC system (rxn10481_c0)
   H2O [cytosol] + ATP [cytosol] + Cu2+ [extracellular space] -> ADP [cytosol] + Phosphate [cytosol] + Cu2+ [cytosol] + H+ [cytosol]
   Genes: UWK_RS02550 and UWK_RS11340

39. Copper-transporting ATPase (rxn05528_c0), EC 3.6.3.-, 3.6.3.4, 3.A.3.-.-
   H2O [cytosol] + ATP [cytosol] + Cu2+ [cytosol] -> ADP [cytosol] + Phosphate [cytosol] + Cu2+ [extracellular space] + H+ [cytosol]
   Genes: UWK_RS02550 and UWK_RS11340

40. Mg2+-importing ATPase (rxn10571_c0), EC 3.6.3.2, 7.2.2.m
   H2O [cytosol] + ATP [cytosol] + Mg [extracellular space] -> ADP [cytosol] + Phosphate [cytosol] + H+ [cytosol] + Mg [cytosol]

41. magnesium transport in/out via permease (no H+) (rxn05616_c0), EC 1.A.35.-.-
   Mg [cytosol] <-> Mg [extracellular space]
   Genes: UWK_RS02975 and UWK_RS11870

42. EX_pro_L_e (rxn10945_c0)
   L-Proline [cytosol] <-> L-Proline [extracellular space]
   Genes: UWK_RS04835

43. L-proline transport in via proton symport (rxn05638_c0)
   H+ [extracellular space] + L-Proline [extracellular space] <-> H+ [cytosol] + L-Proline [cytosol]
   Genes: UWK_RS04835

Genes: UWK_RS02550, UWK_RS11340, UWK_RS12665, UWK_RS14865, UWK_RS00185, UWK_RS08805, UWK_RS01660, UWK_RS01045, UWK_RS07925, UWK_RS07920, UWK_RS16200, UWK_RS09155, UWK_RS06540, UWK_RS03800, UWK_RS11580, UWK_RS04835, UWK_RS12540, UWK_RS02975, UWK_RS11870, UWK_RS11895, UWK_RS03555, UWK_RS15910, UWK_RS00495, UWK_RS11855, UWK_RS16490